28128.0 (lanl/friendlyNets): Arginine and proline metabolism
Organism: Prevotella corporis
10 reactions and 8 genes.
The model file names no subsystems; reactions are grouped by the subsystem or pathway that their identifiers have in BiGG, VMH, KEGG or MetaCyc, so a group may be only a fragment of its pathway.

reaction | equation | compartment | EC | gene rule | PMID
Acetyl-CoA:L-glutamate N-acetyltransferase | Acetyl-CoA + L-Glutamate → N-Acetyl-L-glutamate + CoA + H+ | cytosol | 2.3.1.1 | WP_060941313.1 | -
4-Guanidinobutanamide amidohydrolase | 4-Guanidinobutanamide + H2O → 4-Guanidinobutanoate + NH3 | cytosol | 3.5.1.4 | WP_060940214.1 | -
L-arginine carboxy-lyase (agmatine-forming) | L-Arginine + H+ → Agmatine + CO2 | cytosol | 4.1.1.19 | WP_060940310.1 | -
Agmatine iminohydrolase | H2O + Agmatine → NH3 + N-Carbamoylputrescine | cytosol | 3.5.3.12 | WP_231728276.1 | -
N-Carbamoylputrescine amidohydrolase | N-Carbamoylputrescine + H2O + 2 H+ → Putrescine + CO2 + NH3 | cytosol | 3.5.1.53 | WP_060940214.1 | -
carboxyspermidine:NADP+ oxidoreductase | NADPH + H+ + Putrescine + L-Aspartate4-semialdehyde ⇌ H2O + NADP + (2S)-2-amino-5-[(3-aminopropyl)amino]pentanoate | cytosol | 1.5.1.-, 1.5.1.43 | WP_060940847.1 or WP_060940033.1 | -
carboxyspermidine carboxy-lyase (spermidine-forming) | (2S)-2-amino-5-[(3-aminopropyl)amino]pentanoate + H+ → Spermidine + CO2 | cytosol | 4.1.1.-, 4.1.1.96 | WP_060940557.1 | -
L-Proline:NADP+ 5-oxidoreductase | NADP + L-Proline ⇌ 1-Pyrroline-5-carboxylate + NADPH + 2 H+ | cytosol | 1.5.1.2 | WP_060940580.1 | -
L-Proline:NAD+ 5-oxidoreductase | NAD + L-Proline ⇌ NADH + 2 H+ + 1-Pyrroline-5-carboxylate | cytosol | 1.5.1.2 | WP_060940580.1 | -
L-glutamate 5-semialdehyde dehydratase (spontaneous) | L-Glutamate5-semialdehyde → H2O + H+ + 1-Pyrroline-5-carboxylate | cytosol | - | - | -

Genes: WP_060941313.1, WP_060940214.1, WP_060940310.1, WP_060940580.1, WP_231728276.1, WP_060940557.1, WP_060940847.1, WP_060940033.1